One subsystem of DL (cumbof/muODE), a genome-scale metabolic model of an organism or community that the file does not name: 9 reactions and 6 genes.

1. Glycolate:NAD+ oxidoreductase, EC 1.1.1.26
   NAD + Glycolate -> H+ + Glyoxalate + NADH  (cytosol)
   Genes: CP102280_1_331

2. D-Glycerate:NAD+ 2-oxidoreductase, EC 1.1.1.26
   NAD + Glycerate <-> H+ + NADH + Hydroxypyruvate  (cytosol)
   Genes: CP102280_1_331

3. ATP:(R)-glycerate 2-phosphotransferase, EC 2.7.1.165
   ATP + Glycerate -> H+ + ADP + 2-Phospho-D-glycerate  (cytosol)
   Genes: CP102280_1_397

4. 2-Phospho-D-glycerate 2,3-phosphomutase, EC 5.4.2.12
   2-Phospho-D-glycerate <-> 3-Phosphoglycerate  (cytosol)
   Genes: CP102280_1_1506

5. Glycolate oxidase, EC 1.1.99.14
   Glycolate + Ubiquinone-8 -> Glyoxalate + Ubiquinol-8  (cytosol)

6. Glycolate:(FAD) 2-oxidoreductase, EC 1.1.99.14
   H+ + FAD + Glycolate -> Glyoxalate + FADH2  (cytosol)

7. 5,10-Methylenetetrahydrofolate:glycine hydroxymethyltransferase, EC 2.1.2.1
   H2O + Glycine + 5-10-Methylenetetrahydrofolate <-> L-Serine + Tetrahydrofolate  (cytosol)
   Genes: CP102280_1_1044 or CP102280_1_1716

8. 5,10-methylenetetrahydromethanopterin:glycine hydroxymethyltransferase, EC 2.1.2.1
   L-Serine + H4MPT -> H2O + Glycine + 5,10-Methylenetetrahydromethanopterin  (cytosol)
   Genes: CP102280_1_1044 or CP102280_1_1716 Closed in the default model.

9. glycine synthase, EC 1.4.4.2
   NAD + Glycine + Tetrahydrofolate -> CO2 + NADH + NH3 + 5-10-Methylenetetrahydrofolate  (cytosol)
   Genes: CP102280_1_1713

Genes: CP102280_1_331, CP102280_1_1044, CP102280_1_1716, CP102280_1_1713, CP102280_1_1506, CP102280_1_397

Subsystem: photorespiration II